EMBL GEMs Bifidobacterium longum NCC2705: Aromatic Compounds Degradation, B Ketoadipate pathway
Organism: Bifidobacterium longum NCC2705
6 reactions and 1 gene.
The model file names no subsystems; reactions are grouped by the subsystem or pathway that their identifiers have in BiGG, VMH, KEGG or MetaCyc, so a group may be only a fragment of its pathway.

- 3-Dehydroshikimate → H2O + 3,4-Dihydroxybenzoate in the cytosol. Dehydroshikimate dehydratase (EC 4.2.1.118), no gene assigned.
- O2 + 3,4-Dihydroxybenzoate → 2 H+ + Cis,cis-Butadiene-1,2,4-tricarboxylate in the cytosol. Protocatechuate 3 4 dioxygenase (EC 1.13.11.3), no gene assigned.
- H+ + Cis,cis-Butadiene-1,2,4-tricarboxylate → 4-Carboxymuconolactone in the cytosol. MUCCY kt (EC 5.5.1.2), no gene assigned.
- H+ + 4-Carboxymuconolactone → CO2 + 5-Oxo-4,5-dihydrofuran-2-acetate in the cytosol. 4CMLCL kt (EC 4.1.1.44), no gene assigned.
- H2O + 5-Oxo-4,5-dihydrofuran-2-acetate → H+ + 3-Oxoadipate in the cytosol. 3-oxoadipate enol-lactone hydrolase (EC 3.1.1.24), encoded by NP_696394.1.
- Succinyl-CoA + 3-Oxoadipate → 3-Oxoadipyl-CoA + Succinate in the cytosol. 3-oxoadipate CoA-transferase (EC 2.8.3.6), no gene assigned.